One subsystem of PlantCoreMetabolism v1.3.0 (lisa-schoenherr/BHAC_C3_C4_model), a genome-scale metabolic model of an organism or community that the file does not name: 4 reactions.

1. RIBULP3EPIM-RXN:ribulose phosphate 3-epimerase, EC 5.1.3.1
   RIBULOSE-5P <-> XYLULOSE-5-PHOSPHATE  (plastid)

2. 1TRANSKETO-RXN:Transketolase, EC 2.2.1.1
   Glyceraldehyde3-phosphate + D-SEDOHEPTULOSE-7-P <-> XYLULOSE-5-PHOSPHATE + RIBOSE_5P  (plastid)

3. 2TRANSKETO-RXN:Transketolase, EC 2.2.1.1
   XYLULOSE-5-PHOSPHATE + ERYTHROSE-4P <-> FRUCTOSE-6P + Glyceraldehyde3-phosphate  (plastid)

4. RIBULP3EPIM-RXN:ribulose phosphate 3-epimerase, EC 5.1.3.1
   RIBULOSE-5P <-> XYLULOSE-5-PHOSPHATE  (cytoplasm)

Subsystem: pentosephosphatepathway(partial)